Acarbose and validamycin biosynthesis - Salmonella enterica subsp. enterica serovar Cubana
KEGG pathway seec00525
Organism: Salmonella enterica subsp. enterica serovar Cubana (Prokaryotes > Bacteria > Enterobacteria > Salmonella)
Genes are placed on KEGG's reference pathway by orthology. The organism may not use every step.
Class: Metabolism > Biosynthesis of other secondary metabolites

## Reactions
* D-Glucose 1-phosphate => dTDP-glucose. dTTP + D-Glucose 1-phosphate <=> Diphosphate + dTDP-glucose (R02328, EC 2.7.7.24). Catalysed by glucose-1-phosphate thymidylyltransferase: CFSAN002050_02500.
* dTDP-glucose => dTDP-4-oxo-6-deoxy-D-glucose. dTDP-glucose <=> dTDP-4-oxo-6-deoxy-D-glucose + H2O (R06513, EC 4.2.1.46). Catalysed by dTDP-glucose 4,6-dehydratase: CFSAN002050_02495.
